Purine metabolism in Alistipes obesi (metagenomic species pangenome msp_0225)
Subsystem of Gut microbiome atlas model msp_0225, a genome-scale metabolic model of Alistipes obesi (metagenomic species pangenome msp_0225). It holds 67 reactions.
The model file names no subsystems; reactions are grouped by the subsystem or pathway that their identifiers have in BiGG, VMH, KEGG or MetaCyc, so a group may be only a fragment of its pathway.

reaction | equation | compartment | EC | gene rule | PMID
ATP pyrophosphate-lyase (cyclizing) | ATP => PPi + cAMP | cytosol | 4.6.1.1 | - | -
Adenosine 3',5'-phosphate 5'-nucleotidohydrolase | H2O + cAMP => AMP | cytosol | 3.1.4.17 | - | -
ATP:AMP phosphotransferase | ATP + AMP <=> 2 ADP | cytosol | 2.7.4.3 | - | -
AMP phosphoribohydrolase | H2O + AMP <=> ribose-5-phosphate + Adenine | cytosol | 3.2.2.4 | - | -
AMP:pyrophosphate phosphoribosyltransferase | PRPP + Adenine => PPi + AMP | cytosol | 2.4.2.7, 2.4.2.8 | - | -
Adenosine ribohydrolase | H2O + Adenosine <=> D-Ribose + Adenine | cytosol | 3.2.2.1, 3.2.2.7, 3.2.2.8 | - | -
Guanosine ribohydrolase | H2O + Guanosine <=> D-Ribose + Guanine | cytosol | 3.2.2.1, 3.2.2.8 | - | -
Inosine ribohydrolase | H2O + Inosine <=> D-Ribose + HYXN | cytosol | 3.2.2.1, 3.2.2.2, 3.2.2.8 | - | -
Xanthosine ribohydrolase | H2O + Xanthosine <=> D-Ribose + XAN | cytosol | 3.2.2.1, 3.2.2.8 | - | -
XMP:pyrophosphate phosphoribosyltransferase | PRPP + XAN => PPi + XMP | cytosol | 2.4.2.22, 2.4.2.8 | - | -
IMP:NAD+ oxidoreductase | H2O + NAD + IMP <=> NADH + H+ + XMP | cytosol | 1.1.1.205 | - | -
Xanthosine-5'-phosphate:ammonia ligase (AMP-forming) | ATP + NH3 + XMP <=> PPi + AMP + H+ + GMP | cytosol | 6.3.4.1, 6.3.5.2 | - | -
ATP:(d)GMP phosphotransferase | ATP + GMP <=> ADP + GDP | cytosol | 2.7.4.8 | - | -
Guanosine 5'-monophosphate phosphohydrolase | H2O + GMP => Phosphate + H+ + Guanosine | cytosol | 3.1.3.5, 3.1.3.5 | - | -
ATP:inosine 5'-phosphotransferase | ATP + Guanosine => ADP + GMP | cytosol | 2.7.1.73 | - | -
guanosine:orthophosphate ribosyltransferase | Phosphate + H+ + Guanosine <=> Guanine + Ribose 1-phosphate | cytosol | 2.4.2.1, 2.4.2.15 | - | -
GMP:pyrophosphate phosphoribosyltransferase | PRPP + Guanine => PPi + GMP | cytosol | 2.4.2.7, 2.4.2.8, 2.4.2.22 | - | -
Guanine aminohydrolase | H2O + H+ + Guanine => NH3 + XAN | cytosol | 3.5.4.3 | - | -
Xanthosine:orthophosphate ribosyltransferase | Phosphate + H+ + Xanthosine <=> XAN + Ribose 1-phosphate | cytosol | 2.4.2.1 | - | -
Adenosine:orthophosphate ribosyltransferase | Phosphate + H+ + Adenosine <=> Adenine + Ribose 1-phosphate | cytosol | 2.4.2.1 | - | -
Deoxyadenosine:orthophosphate ribosyltransferase | Phosphate + H+ + Deoxyadenosine <=> Adenine + deoxyribose-1-phosphate | cytosol | 2.4.2.1, 2.4.2.4 | - | -
Deoxyguanosine:orthophosphate ribosyltransferase | Phosphate + H+ + Deoxyguanosine <=> Guanine + deoxyribose-1-phosphate | cytosol | 2.4.2.1, 2.4.2.4 | - | -
Deoxyinosine:orthophosphate ribosyltransferase | Phosphate + H+ + Deoxyinosine <=> HYXN + deoxyribose-1-phosphate | cytosol | 2.4.2.1, 2.4.2.4 | - | -
IMP:pyrophosphate phosphoribosyltransferase | PRPP + HYXN => PPi + IMP | cytosol | 2.4.2.8 | - | -
Inosine 5'-monophosphate phosphohydrolase | H2O + IMP => Phosphate + H+ + Inosine | cytosol | 3.1.3.5, 3.1.3.5 | - | -
ATP:inosine 5'-phosphotransferase | ATP + Inosine => ADP + IMP | cytosol | 2.7.1.73 | - | -
IMP 1,2-hydrolase (decyclizing) | H2O + IMP <=> FAICAR | cytosol | 3.5.4.10 | - | -
IMP:L-aspartate ligase (GDP-forming) | GTP + L-Aspartate + IMP <=> Phosphate + GDP + 2 H+ + Adenylosuccinate | cytosol | 6.3.4.4 | - | -
N6-(1,2-Dicarboxyethyl)AMP AMP-lyase | Adenylosuccinate <=> AMP + Fumarate | cytosol | 4.3.2.2 | - | -
1-(5'-Phosphoribosyl)-5-amino-4-(N-succinocarboxamide)-imidazole | SAICAR <=> Fumarate + AICAR | cytosol | 4.3.2.2 | - | -
10-Formyltetrahydrofolate:5'-phosphoribosyl-5-amino-4- | 10-Formyltetrahydrofolate + AICAR => Tetrahydrofolate + FAICAR | cytosol | 2.1.2.3 | - | -
inosine:orthophosphate ribosyltransferase | Phosphate + H+ + Inosine <=> HYXN + Ribose 1-phosphate | cytosol | 2.4.2.1, 2.4.2.15 | - | -
Xanthosine-5'-phosphate:L-glutamine amido-ligase (AMP-forming) | H2O + ATP + L-Glutamine + XMP => PPi + AMP + L-Glutamate + H+ + GMP | cytosol | 6.3.5.2 | - | -
Xanthosine 5'-phosphate phosphohydrolase | H2O + XMP => Phosphate + H+ + Xanthosine | cytosol | 3.1.3.5, 3.1.3.5 | - | -
Adenosine 5'-monophosphate phosphohydrolase | H2O + AMP => Phosphate + H+ + Adenosine | cytosol | 3.1.3.5, 3.1.3.5 | - | -
ATP:adenosine 5'-phosphotransferase | ATP + Adenosine => ADP + AMP | cytosol | 2.7.1.20, 2.7.1.74 | - | -
P1,P4-Bis(5'-adenosyl) tetraphosphate nucleotidohydrolase | H2O + AppppA => ATP + AMP | cytosol | 3.6.1.17 | - | -
Guanosine 5'-triphosphate pyrophosphohydrolase | H2O + GTP => PPi + GMP | cytosol | 3.6.1.8, 3.6.1.19 | - | -
ATP:GTP 3'-pyrophosphotransferase | ATP + GTP => AMP + Guanosine 5'-triphosphate,3'-diphosphate | cytosol | 2.7.6.5 | - | -
Guanosine 3'-diphosphate 5'-triphosphate 5'-phosphohydrolase | H2O + Guanosine 5'-triphosphate,3'-diphosphate => Phosphate + H+ + Guanosine 3',5'-bis(diphosphate) | cytosol | 3.6.1.11, 3.6.1.40 | - | -
GTP:pyruvate O2-phosphotransferase | GDP + Phosphoenolpyruvate => Pyruvate + GTP | cytosol | 2.7.1.40 | - | -
GTP pyrophosphate-lyase (cyclizing) | GTP => PPi + cGMP | cytosol | 4.6.1.1, 4.6.1.2 | - | -
ATP:sulfate adenylyltransferase | ATP + Sulfate + H+ => PPi + APS | cytosol | 2.7.7.4 | - | -
Inosine 5'-triphosphate pyrophosphohydrolase | H2O + ITP => PPi + IMP | cytosol | 3.6.1.8, 3.6.1.19 | - | -
ADPribose ribophosphohydrolase | H2O + ADPribose => AMP + ribose-5-phosphate | cytosol | 3.6.1.13 | - | -
5-Phosphoribosylamine:pyrophosphate phosphoribosyltransferase | H2O + L-Glutamine + PRPP => PPi + L-Glutamate + 5-Phosphoribosylamine | cytosol | 2.4.2.14 | - | -
5-Phospho-D-ribosylamine:glycine ligase (ADP-forming) | ATP + Glycine + 5-Phosphoribosylamine => ADP + Phosphate + H+ + GAR | cytosol | 6.3.4.13 | - | -
10-Formyltetrahydrofolate:5'-phosphoribosylglycinamide | 10-Formyltetrahydrofolate + GAR => H+ + Tetrahydrofolate + N-Formyl-GAR | cytosol | 2.1.2.2 | - | -
5'-Phosphoribosylformylglycinamide:L-glutamine amido-ligase | H2O + ATP + L-Glutamine + N-Formyl-GAR => ADP + Phosphate + L-Glutamate + H+ + 5'-Phosphoribosylformylglycinamidine | cytosol | 6.3.5.3 | - | -
2-(Formamido)-N1-(5-phosphoribosyl)acetamidine cyclo-ligase | ATP + 5'-Phosphoribosylformylglycinamidine <=> ADP + Phosphate + H+ + AIR | cytosol | 6.3.3.1 | - | -
5-amino-1-(5-phospho-D-ribosyl)imidazole:carbon-dioxide ligase | ATP + H2CO3 + AIR => ADP + Phosphate + 2 H+ + 5-phosphoribosyl-5-carboxyaminoimidazole | cytosol | 6.3.4.18 | - | -
XTP pyrophosphohydrolase | H2O + XTP => PPi + XMP | cytosol | 3.6.1.19 | - | -
2'-Deoxyinosine-5'-triphosphate pyrophosphohydrolase | H2O + dITP => PPi + dIMP | cytosol | 3.6.1.19 | - | -
2',3'-Cyclic AMP 3'-nucleotidohydrolase | H2O + 2',3'-Cyclic AMP => 3'-AMP | cytosol | 3.1.4.16 | - | -
3'-Adenosine monophosphate phosphohydrolase | H2O + 3'-AMP => Phosphate + H+ + Adenosine | cytosol | 3.1.3.6 | - | -
1-(5'-Phosphoribosyl)-5-amino-4-imidazolecarboxamide:pyrophosphate | PRPP + 5-Amino-4-imidazolecarboxyamide => PPi + AICAR | cytosol | 2.4.2.7 | - | -
1-(5-Phosphoribosyl)-5-amino-4-carboxyimidazole:L-aspartate ligase | ATP + L-Aspartate + 5'-Phosphoribosyl-4-carboxy-5-aminoimidazole => ADP + Phosphate + 2 H+ + SAICAR | cytosol | 6.3.2.6 | - | -
2',3'-Cyclic GMP 3'-nucleotidohydrolase | H2O + 2',3'-Cyclic GMP => Gp | cytosol | 3.1.4.16 | - | -
Guanosine 3'-phosphate phosphohydrolase | H2O + Gp => Phosphate + H+ + Guanosine | cytosol | 3.1.3.6 | - | -
5-carboxyamino-1-(5-phospho-D-ribosyl)imidazole carboxymutase | 5'-Phosphoribosyl-4-carboxy-5-aminoimidazole => H+ + 5-phosphoribosyl-5-carboxyaminoimidazole | cytosol | 5.4.99.18 | - | -
Ribonucleotide reductase: GDP | GDP + trdrd => H2O + dGDP + trdox | cytosol | 1.17.4.1 | - | -
dATP:pyruvate O2-phosphotransferase | Phosphoenolpyruvate + dGDP => Pyruvate + dGTP | cytosol | 2.7.1.40 | - | -
2'-Deoxyguanosine 5'-triphosphate pyrophosphohydrolase | H2O + dGTP => PPi + dGMP | cytosol | 3.6.1.19 | - | -
2'-Deoxyguanosine 5'-monophosphate phosphohydrolase | H2O + dGMP => Phosphate + H+ + Deoxyguanosine | cytosol | 3.1.3.5, 3.1.3.5 | - | -
dGTP triphosphohydrolase | H+ + Deoxyguanosine + Triphosphate => H2O + dGTP | cytosol | 3.1.5.1 | - | -
ATP:(d)GMP phosphotransferase | ATP + dGMP <=> ADP + dGDP | cytosol | 2.7.4.12, 2.7.4.8 | - | -
Ribonucleotide reductase: GTP | GTP + trdrd => H2O + dGTP + trdox | cytosol | 1.17.4.2 | - | -